A KEGG organism pathway
Organism: Dolichospermum sp. UKL201 (Prokaryotes > Bacteria > Cyanobacteriota > Dolichospermum)
Projected from a reference pathway through KEGG orthologs, so not all of it need apply to this organism.
Only part of this genome's gene assignments is listed here.

## Reactions
* gamma-Tocopherol => alpha-Tocopherol. S-Adenosyl-L-methionine + gamma-Tocopherol <=> S-Adenosyl-L-homocysteine + alpha-Tocopherol (R07236, EC 2.1.1.95). Catalysed by tocopherol O-methyltransferase: HEP80_01635.
* delta-Tocopherol => beta-Tocopherol. delta-Tocopherol + S-Adenosyl-L-methionine <=> beta-Tocopherol + S-Adenosyl-L-homocysteine (R07504, EC 2.1.1.95). Catalysed by tocopherol O-methyltransferase: HEP80_01635.
* gamma-Tocotrienol => alpha-Tocotrienol. S-Adenosyl-L-methionine + gamma-Tocotrienol <=> S-Adenosyl-L-homocysteine + alpha-Tocotrienol (R10491, EC 2.1.1.95). Catalysed by tocopherol O-methyltransferase: HEP80_01635.
* delta-Tocotrienol => beta-Tocotrienol. S-Adenosyl-L-methionine + delta-Tocotrienol <=> S-Adenosyl-L-homocysteine + beta-Tocotrienol (R10492, EC 2.1.1.95). Catalysed by tocopherol O-methyltransferase: HEP80_01635.
* Isochorismate => 2-Succinyl-5-enolpyruvyl-6-hydroxy-3-cyclohexene-1-carboxylate. Isochorismate + 2-Oxoglutarate <=> 2-Succinyl-5-enolpyruvyl-6-hydroxy-3-cyclohexene-1-carboxylate + CO2 (R08165, EC 2.2.1.9). Catalysed by 2-succinyl-5-enolpyruvyl-6-hydroxy-3-cyclohexene-1-carboxylate synthase: menD (HEP80_08490).
* 2-Succinyl-5-enolpyruvyl-6-hydroxy-3-cyclohexene-1-carboxylate => (1R,6R)-6-Hydroxy-2-succinylcyclohexa-2,4-diene-1-carboxylate. 2-Succinyl-5-enolpyruvyl-6-hydroxy-3-cyclohexene-1-carboxylate <=> (1R,6R)-6-Hydroxy-2-succinylcyclohexa-2,4-diene-1-carboxylate + Pyruvate (R08166, EC 4.2.99.20). Catalysed by 2-succinyl-6-hydroxy-2,4-cyclohexadiene-1-carboxylate synthase: menH (HEP80_21370).
* 2-Succinylbenzoyl-CoA <=> 1,4-Dihydroxy-2-naphthoyl-CoA. 2-Succinylbenzoyl-CoA <=> 1,4-Dihydroxy-2-naphthoyl-CoA + H2O (R07263, EC 4.1.3.36). Catalysed by naphthoate synthase: menB (HEP80_24920).
* Demethylphylloquinol => Phylloquinol. Demethylphylloquinol + S-Adenosyl-L-methionine <=> Phylloquinol + S-Adenosyl-L-homocysteine (R04994, EC 2.1.1.329). Catalysed by demethylphylloquinol methyltransferase: ubiE (HEP80_16310).
* Chorismate <=> 4-Hydroxybenzoate. 4-Hydroxybenzoate + Pyruvate <=> Chorismate (R01302, EC 4.1.3.40). Catalysed by chorismate lyase: HEP80_21060.

This pathway is Ubiquinone and other terpenoid-quinone biosynthesis - Dolichospermum sp. UKL201.
KEGG pathway doz00130
Class: Metabolism > Metabolism of cofactors and vitamins

## Modules complete in this genome
* Phylloquinone biosynthesis, chorismate (+ phytyl-PP) => phylloquinol (M00932)
